Fatty acid synthesis in Lactobacillus paracasei subsp paracasei 8700 2
Subsystem of AGORA2 Lactobacillus paracasei subsp paracasei 8700 2, a genome-scale metabolic model of Lactobacillus paracasei subsp paracasei 8700 2, version 2.01. It holds 89 reactions and 9 genes.
Reactions are grouped by the subsystem they have in other AGORA2 strains.

reaction | equation | compartment | EC | gene rule | PMID
3-oxoacyl-[acyl-carrier-protein] synthase (n-C10:0) | H+ + Malonyl-[acyl-carrier protein] + Octanoyl-ACP (n-C8:0ACP) -> 3-Oxodecanoyl-[acyl-carrier protein] + acyl carrier protein + CO2 | cytoplasm | 2.3.1.41 | 537973.8.peg.2119 and 537973.8.peg.2124 | -
3-oxoacyl-[acyl-carrier-protein] reductase (n-C10:0) | 3-Oxodecanoyl-[acyl-carrier protein] + H+ + NADPH <-> (R)-3-Hydroxydecanoyl-[acyl-carrier protein] + NADP+ | cytoplasm | 1.1.1.100 | 537973.8.peg.1592 or 537973.8.peg.2066 or 537973.8.peg.2120 or 537973.8.peg.612 | -
3-hydroxyacyl-[acyl-carrier-protein] dehydratase (n-C10:0) | (R)-3-Hydroxydecanoyl-[acyl-carrier protein] -> H2O + trans-Dec-2-enoyl-[acyl-carrier protein] | cytoplasm | 4.2.1.59 | 537973.8.peg.2117 or 537973.8.peg.2126 | -
10-methyl-undecanoyl-ACPmalonyl-[acyl-carrier-protein] C-acyltransferase (decarboxylating) | 10-methyl-undecanoyl-ACP + H+ + Malonyl-[acyl-carrier protein] -> 12-methyl-3-oxo-tridecanoyl-ACP + acyl carrier protein + CO2 | cytoplasm | 2.3.1.41 | 537973.8.peg.2119 and 537973.8.peg.2124 | -
12-methyl-3-oxo-tridecanoyl-ACPNADP+ oxidoreductase | 12-methyl-3-oxo-tridecanoyl-ACP + H+ + NADPH <-> 12-methyl-3-hydroxy-tridecanoyl-ACP + NADP+ | cytoplasm | 1.1.1.100 | 537973.8.peg.1592 or 537973.8.peg.2066 or 537973.8.peg.2120 or 537973.8.peg.612 | -
12-methyl-3-hydroxy-tridecanoyl-ACP hydro-lyase | 12-methyl-3-hydroxy-tridecanoyl-ACP -> 12-methyl-trans-tridec-2-enoyl-ACP + H2O | cytoplasm | 4.2.1.59 | 537973.8.peg.2117 or 537973.8.peg.2126 | -
10-methyl-dodecanoyl-ACPmalonyl-[acyl-carrier-protein] C-acyltransferase (decarboxylating) | 10-methyl-dodecanoyl-ACP + H+ + Malonyl-[acyl-carrier protein] -> 12-methyl-3-oxo-tetra-decanoyl-ACP + acyl carrier protein + CO2 | cytoplasm | 2.3.1.41 | 537973.8.peg.2119 and 537973.8.peg.2124 | -
12-methyl-3-oxo-tetra-decanoyl-ACPNADP+ oxidoreductase | 12-methyl-3-oxo-tetra-decanoyl-ACP + H+ + NADPH <-> 12-methyl-3-hydroxy-tetra-decanoyl-ACP + NADP+ | cytoplasm | 1.1.1.100 | 537973.8.peg.1592 or 537973.8.peg.2066 or 537973.8.peg.2120 or 537973.8.peg.612 | -
12-methyl-3-hydroxy-tetra-decanoyl-ACP hydro-lyase | 12-methyl-3-hydroxy-tetra-decanoyl-ACP -> 12-methyl-trans-tetra-dec-2-enoyl-ACP + H2O | cytoplasm | 4.2.1.59 | 537973.8.peg.2117 or 537973.8.peg.2126 | -
11-methyl-dodecanoyl-ACPmalonyl-[acyl-carrier-protein] C-acyltransferase (decarboxylating) | 11-methyl-dodecanoyl-ACP + H+ + Malonyl-[acyl-carrier protein] -> 13-methyl-3-oxo-tetra-decanoyl-ACP + acyl carrier protein + CO2 | cytoplasm | 2.3.1.41 | 537973.8.peg.2119 and 537973.8.peg.2124 | -
13-methyl-3-oxo-tetra-decanoyl-ACPNADP+ oxidoreductase | 13-methyl-3-oxo-tetra-decanoyl-ACP + H+ + NADPH <-> 13-methyl-3-hydroxy-tetra-decanoyl-ACP + NADP+ | cytoplasm | 1.1.1.100 | 537973.8.peg.1592 or 537973.8.peg.2066 or 537973.8.peg.2120 or 537973.8.peg.612 | -
13-methyl-3-hydroxy-tetra-decanoyl-ACP hydro-lyase | 13-methyl-3-hydroxy-tetra-decanoyl-ACP -> 13-methyl-trans-tetra-dec-2-enoyl-ACP + H2O | cytoplasm | 4.2.1.59 | 537973.8.peg.2117 or 537973.8.peg.2126 | -
3-oxoacyl-[acyl-carrier-protein] synthase (n-C12:0) | Decanoyl-ACP (n-C10:0ACP) + H+ + Malonyl-[acyl-carrier protein] -> 3-Oxododecanoyl-[acyl-carrier protein] + acyl carrier protein + CO2 | cytoplasm | 2.3.1.41 | 537973.8.peg.2119 and 537973.8.peg.2124 | -
3-oxoacyl-[acyl-carrier-protein] reductase (n-C12:0) | 3-Oxododecanoyl-[acyl-carrier protein] + H+ + NADPH <-> (R)-3-Hydroxydodecanoyl-[acyl-carrier protein] + NADP+ | cytoplasm | 1.1.1.100 | 537973.8.peg.1592 or 537973.8.peg.2066 or 537973.8.peg.2120 or 537973.8.peg.612 | -
3-hydroxyacyl-[acyl-carrier-protein] dehydratase (n-C12:0) | (R)-3-Hydroxydodecanoyl-[acyl-carrier protein] -> H2O + trans-Dodec-2-enoyl-[acyl-carrier protein] | cytoplasm | 4.2.1.59 | 537973.8.peg.2117 or 537973.8.peg.2126 | -
12-methyl-tridecanoyl-ACPmalonyl-[acyl-carrier-protein] C-acyltransferase (decarboxylating) | 12-methyl-tridecanoyl-ACP + H+ + Malonyl-[acyl-carrier protein] -> 14-methyl-3-oxo-pentadecanoyl-ACP + acyl carrier protein + CO2 | cytoplasm | 2.3.1.41 | 537973.8.peg.2119 and 537973.8.peg.2124 | -
14-methyl-3-oxo-pentadecanoyl-ACPNADP+ oxidoreductase | 14-methyl-3-oxo-pentadecanoyl-ACP + H+ + NADPH <-> 14-methyl-3-hydroxy-pentadecanoyl-ACP + NADP+ | cytoplasm | 1.1.1.100 | 537973.8.peg.1592 or 537973.8.peg.2066 or 537973.8.peg.2120 or 537973.8.peg.612 | -
14-methyl-3-hydroxy-pentadecanoyl-ACP hydro-lyase | 14-methyl-3-hydroxy-pentadecanoyl-ACP -> 14-methyl-trans-pentadec-2-enoyl-ACP + H2O | cytoplasm | 4.2.1.59 | 537973.8.peg.2117 or 537973.8.peg.2126 | -
12-methyl-tetra-decanoyl-ACPmalonyl-[acyl-carrier-protein] C-acyltransferase (decarboxylating) | 12-methyl-tetra-decanoyl-ACP + H+ + Malonyl-[acyl-carrier protein] -> 14-methyl-3-oxo-hexa-decanoyl-ACP + acyl carrier protein + CO2 | cytoplasm | 2.3.1.41 | 537973.8.peg.2119 and 537973.8.peg.2124 | -
14-methyl-3-oxo-hexa-decanoyl-ACPNADP+ oxidoreductase | 14-methyl-3-oxo-hexa-decanoyl-ACP + H+ + NADPH <-> 14-methyl-3-hydroxy-hexa-decanoyl-ACP + NADP+ | cytoplasm | 1.1.1.100 | 537973.8.peg.1592 or 537973.8.peg.2066 or 537973.8.peg.2120 or 537973.8.peg.612 | -
14-methyl-3-hydroxy-hexa-decanoyl-ACP hydro-lyase | 14-methyl-3-hydroxy-hexa-decanoyl-ACP -> 14-methyl-trans-hexa-dec-2-enoyl-ACP + H2O | cytoplasm | 4.2.1.59 | 537973.8.peg.2117 or 537973.8.peg.2126 | -
13-methyl-tetra-decanoyl-ACPmalonyl-[acyl-carrier-protein] C-acyltransferase (decarboxylating) | 13-methyl-tetra-decanoyl-ACP + H+ + Malonyl-[acyl-carrier protein] -> 15-methyl-3-oxo-hexa-decanoyl-ACP + acyl carrier protein + CO2 | cytoplasm | 2.3.1.41 | 537973.8.peg.2119 and 537973.8.peg.2124 | -
15-methyl-3-oxo-hexa-decanoyl-ACPNADP+ oxidoreductase | 15-methyl-3-oxo-hexa-decanoyl-ACP + H+ + NADPH <-> 15-methyl-3-hydroxy-hexa-decanoyl-ACP + NADP+ | cytoplasm | 1.1.1.100 | 537973.8.peg.1592 or 537973.8.peg.2066 or 537973.8.peg.2120 or 537973.8.peg.612 | -
15-methyl-3-hydroxy-hexa-decanoyl-ACP hydro-lyase | 15-methyl-3-hydroxy-hexa-decanoyl-ACP -> 15-methyl-trans-hexa-dec-2-enoyl-ACP + H2O | cytoplasm | 4.2.1.59 | 537973.8.peg.2117 or 537973.8.peg.2126 | -
3-oxoacyl-[acyl-carrier-protein] synthase (n-C14:0) | Dodecanoyl-ACP (n-C12:0ACP) + H+ + Malonyl-[acyl-carrier protein] -> 3-Oxotetradecanoyl-[acyl-carrier protein] + acyl carrier protein + CO2 | cytoplasm | 2.3.1.41 | 537973.8.peg.2119 and 537973.8.peg.2124 | -
3-oxoacyl-[acyl-carrier-protein] reductase (n-C14:0) | 3-Oxotetradecanoyl-[acyl-carrier protein] + H+ + NADPH <-> (R)-3-Hydroxytetradecanoyl-[acyl-carrier protein] + NADP+ | cytoplasm | 1.1.1.100 | 537973.8.peg.1592 or 537973.8.peg.2066 or 537973.8.peg.2120 or 537973.8.peg.612 | -
3-hydroxyacyl-[acyl-carrier-protein] dehydratase (n-C14:0) | (R)-3-Hydroxytetradecanoyl-[acyl-carrier protein] -> H2O + trans-Tetradec-2-enoyl-[acyl-carrier protein] | cytoplasm | 4.2.1.59 | 537973.8.peg.2117 or 537973.8.peg.2126 | -
3-oxoacyl-[acyl-carrier-protein] synthase (n-C16:0) | H+ + Malonyl-[acyl-carrier protein] + Myristoyl-ACP (n-C14:0ACP) -> 3-Oxohexadecanoyl-[acyl-carrier protein] + acyl carrier protein + CO2 | cytoplasm | 2.3.1.41 | 537973.8.peg.2119 and 537973.8.peg.2124 | -
3-oxoacyl-[acyl-carrier-protein] reductase (n-C16:0) | 3-Oxohexadecanoyl-[acyl-carrier protein] + H+ + NADPH <-> R-3-hydroxypalmitoyl-[acyl-carrier protein] + NADP+ | cytoplasm | 1.1.1.100 | 537973.8.peg.1592 or 537973.8.peg.2066 or 537973.8.peg.2120 or 537973.8.peg.612 | -
3-hydroxyacyl-[acyl-carrier-protein] dehydratase (n-C16:0) | R-3-hydroxypalmitoyl-[acyl-carrier protein] -> H2O + trans-Hexadec-2-enoyl-[acyl-carrier protein] | cytoplasm | 4.2.1.59 | 537973.8.peg.2117 or 537973.8.peg.2126 | -
3-oxoacyl-[acyl-carrier-protein] synthase (n-C18:0) | H+ + Malonyl-[acyl-carrier protein] + Palmitoyl-ACP (n-C16:0ACP) -> 3-Oxooctadecanoyl-[acyl-carrier protein] + acyl carrier protein + CO2 | cytoplasm | 2.3.1.41 | 537973.8.peg.2119 and 537973.8.peg.2124 | -
3-oxoacyl-[acyl-carrier-protein] reductase (n-C18:0) | 3-Oxooctadecanoyl-[acyl-carrier protein] + H+ + NADPH <-> (R)-3-Hydroxyoctadecanoyl-[acyl-carrier protein] + NADP+ | cytoplasm | 1.1.1.100 | 537973.8.peg.1592 or 537973.8.peg.2066 or 537973.8.peg.2120 or 537973.8.peg.612 | -
3-hydroxyacyl-[acyl-carrier-protein] dehydratase (n-C18:0) | (R)-3-Hydroxyoctadecanoyl-[acyl-carrier protein] -> H2O + trans-octadec-2-enoyl-[acyl-carrier protein] | cytoplasm | 4.2.1.59 | 537973.8.peg.2117 or 537973.8.peg.2126 | -
2-methylpropionyl-ACPmalonyl-[acyl-carrier-protein] C-acyltransferase (decarboxylating) | 2-methylpropionyl-ACP,isobutyryl-ACP + H+ + Malonyl-[acyl-carrier protein] -> 4-methyl-3-oxo-pentanoyl-ACP + acyl carrier protein + CO2 | cytoplasm | 2.3.1.41 | 537973.8.peg.2119 and 537973.8.peg.2124 | -
4-methyl-3-oxo-pentanoyl-ACPNADP+ oxidoreductase | 4-methyl-3-oxo-pentanoyl-ACP + H+ + NADPH <-> 4-methyl-3-hydroxy-pentanoyl-ACP + NADP+ | cytoplasm | 1.1.1.100 | 537973.8.peg.1592 or 537973.8.peg.2066 or 537973.8.peg.2120 or 537973.8.peg.612 | -
4-methyl-3-hydroxy-pentanoyl-ACP hydro-lyase | 4-methyl-3-hydroxy-pentanoyl-ACP -> 4-methyl-trans-pent-2-enoyl-ACP + H2O | cytoplasm | 4.2.1.59 | 537973.8.peg.2117 or 537973.8.peg.2126 | -
3-methylbutanoyl-ACPmalonyl-[acyl-carrier-protein] C-acyltransferase (decarboxylating) | 3-methylbutanoyl-ACP,isovaleryl-ACP + H+ + Malonyl-[acyl-carrier protein] -> 5-methyl-3-oxo-hexanoyl-ACP + acyl carrier protein + CO2 | cytoplasm | 2.3.1.41 | 537973.8.peg.2119 and 537973.8.peg.2124 | -
5-methyl-3-oxo-hexanoyl-ACPNADP+ oxidoreductase | 5-methyl-3-oxo-hexanoyl-ACP + H+ + NADPH <-> 5-methyl-3-hydroxy-hexanoyl-ACP + NADP+ | cytoplasm | 1.1.1.100 | 537973.8.peg.1592 or 537973.8.peg.2066 or 537973.8.peg.2120 or 537973.8.peg.612 | -
5-methyl-3-hydroxy-hexanoyl-ACP hydro-lyase | 5-methyl-3-hydroxy-hexanoyl-ACP -> 5-methyl-trans-hex-2-enoyl-ACP + H2O | cytoplasm | 4.2.1.59 | 537973.8.peg.2117 or 537973.8.peg.2126 | -
4-methyl-3-oxo-hexanoyl-ACPmalonyl-[acyl-carrier-protein] C-acyltransferase (decarboxylating) | 2-methylbutanoyl-ACP,2-methylbutyryl-ACP + H+ + Malonyl-[acyl-carrier protein] -> 4-methyl-3-oxo-hexanoyl-ACP + acyl carrier protein + CO2 | cytoplasm | 2.3.1.41 | 537973.8.peg.2119 and 537973.8.peg.2124 | -
4-methyl-3-oxo-hexanoyl-ACPNADP+ oxidoreductase | 4-methyl-3-oxo-hexanoyl-ACP + H+ + NADPH <-> 4-methyl-3-hydroxy-hexanoyl-ACP + NADP+ | cytoplasm | 1.1.1.100 | 537973.8.peg.1592 or 537973.8.peg.2066 or 537973.8.peg.2120 or 537973.8.peg.612 | -
4-methyl-3-hydroxy-hexanoyl-ACP hydro-lyase | 4-methyl-3-hydroxy-hexanoyl-ACP -> 4-methyl-trans-hex-2-enoyl-ACP + H2O | cytoplasm | 4.2.1.59 | 537973.8.peg.2117 or 537973.8.peg.2126 | -
4-methyl-pentanoyl-ACPmalonyl-[acyl-carrier-protein] C-acyltransferase (decarboxylating) | 4-methyl-pentanoyl-ACP + H+ + Malonyl-[acyl-carrier protein] -> 6-methyl-3-oxo-heptanoyl-ACP + acyl carrier protein + CO2 | cytoplasm | 2.3.1.41 | 537973.8.peg.2119 and 537973.8.peg.2124 | -
6-methyl-3-oxo-heptanoyl-ACPNADP+ oxidoreductase | 6-methyl-3-oxo-heptanoyl-ACP + H+ + NADPH <-> 6-methyl-3-hydroxy-heptanoyl-ACP + NADP+ | cytoplasm | 1.1.1.100 | 537973.8.peg.1592 or 537973.8.peg.2066 or 537973.8.peg.2120 or 537973.8.peg.612 | -
6-methyl-3-hydroxy-heptanoyl-ACP hydro-lyase | 6-methyl-3-hydroxy-heptanoyl-ACP -> 6-methyl-trans-hept-2-enoyl-ACP + H2O | cytoplasm | 4.2.1.59 | 537973.8.peg.2117 or 537973.8.peg.2126 | -
4-methyl-hexanoyl-ACPmalonyl-[acyl-carrier-protein] C-acyltransferase (decarboxylating) | 4-methyl-hexanoyl-ACP + H+ + Malonyl-[acyl-carrier protein] -> 6-methyl-3-oxo-octanoyl-ACP + acyl carrier protein + CO2 | cytoplasm | 2.3.1.41 | 537973.8.peg.2119 and 537973.8.peg.2124 | -
6-methyl-3-oxo-octanoyl-ACPNADP+ oxidoreductase | 6-methyl-3-oxo-octanoyl-ACP + H+ + NADPH <-> 6-methyl-3-hydroxy-octanoyl-ACP + NADP+ | cytoplasm | 1.1.1.100 | 537973.8.peg.1592 or 537973.8.peg.2066 or 537973.8.peg.2120 or 537973.8.peg.612 | -
6-methyl-3-hydroxy-octanoyl-ACP hydro-lyase | 6-methyl-3-hydroxy-octanoyl-ACP -> 6-methyl-trans-oct-2-enoyl-ACP + H2O | cytoplasm | 4.2.1.59 | 537973.8.peg.2117 or 537973.8.peg.2126 | -
5-methyl-hexanoyl-ACPmalonyl-[acyl-carrier-protein] C-acyltransferase (decarboxylating) | 5-methyl-hexanoyl-ACP + H+ + Malonyl-[acyl-carrier protein] -> 7-methyl-3-oxo-octanoyl-ACP + acyl carrier protein + CO2 | cytoplasm | 2.3.1.41 | 537973.8.peg.2119 and 537973.8.peg.2124 | -
7-methyl-3-oxo-octanoyl-ACPNADP+ oxidoreductase | 7-methyl-3-oxo-octanoyl-ACP + H+ + NADPH <-> 7-methyl-3-hydroxy-octanoyl-ACP + NADP+ | cytoplasm | 1.1.1.100 | 537973.8.peg.1592 or 537973.8.peg.2066 or 537973.8.peg.2120 or 537973.8.peg.612 | -
7-methyl-3-hydroxy-octanoyl-ACP hydro-lyase | 7-methyl-3-hydroxy-octanoyl-ACP -> 7-methyl-trans-oct-2-enoyl-ACP + H2O | cytoplasm | 4.2.1.59 | 537973.8.peg.2117 or 537973.8.peg.2126 | -
3-oxoacyl-[acyl-carrier-protein] synthase (n-C6:0) | Butyryl-ACP (n-C4:0ACP) + H+ + Malonyl-[acyl-carrier protein] -> 3-Oxohexanoyl-[acyl-carrier protein] + acyl carrier protein + CO2 | cytoplasm | 2.3.1.41 | 537973.8.peg.2119 and 537973.8.peg.2124 | -
3-oxoacyl-[acyl-carrier-protein] reductase (n-C6:0) | 3-Oxohexanoyl-[acyl-carrier protein] + H+ + NADPH <-> (R)-3-Hydroxyhexanoyl-[acyl-carrier protein] + NADP+ | cytoplasm | 1.1.1.100 | 537973.8.peg.1592 or 537973.8.peg.2066 or 537973.8.peg.2120 or 537973.8.peg.612 | -
3-hydroxyacyl-[acyl-carrier-protein] dehydratase (n-C6:0) | (R)-3-Hydroxyhexanoyl-[acyl-carrier protein] -> H2O + trans-Hex-2-enoyl-[acyl-carrier protein] | cytoplasm | 4.2.1.59 | 537973.8.peg.2117 or 537973.8.peg.2126 | -
6-methyl-heptanoyl-ACPmalonyl-[acyl-carrier-protein] C-acyltransferase (decarboxylating) | 6-methyl-heptanoyl-ACP + H+ + Malonyl-[acyl-carrier protein] -> 8-methyl-3-oxo-nonanoyl-ACP + acyl carrier protein + CO2 | cytoplasm | 2.3.1.41 | 537973.8.peg.2119 and 537973.8.peg.2124 | -
8-methyl-3-oxo-nonanoyl-ACPNADP+ oxidoreductase | 8-methyl-3-oxo-nonanoyl-ACP + H+ + NADPH <-> 8-methyl-3-hydroxy-nonanoyl-ACP + NADP+ | cytoplasm | 1.1.1.100 | 537973.8.peg.1592 or 537973.8.peg.2066 or 537973.8.peg.2120 or 537973.8.peg.612 | -
8-methyl-3-hydroxy-nonanoyl-ACP hydro-lyase | 8-methyl-3-hydroxy-nonanoyl-ACP -> 8-methyl-trans-non-2-enoyl-ACP + H2O | cytoplasm | 4.2.1.59 | 537973.8.peg.2117 or 537973.8.peg.2126 | -
6-methyl-octanoyl-ACPmalonyl-[acyl-carrier-protein] C-acyltransferase (decarboxylating) | 6-methyl-octanoyl-ACP + H+ + Malonyl-[acyl-carrier protein] -> 8-methyl-3-oxo-decanoyl-ACP + acyl carrier protein + CO2 | cytoplasm | 2.3.1.41 | 537973.8.peg.2119 and 537973.8.peg.2124 | -
8-methyl-3-oxo-decanoyl-ACPNADP+ oxidoreductase | 8-methyl-3-oxo-decanoyl-ACP + H+ + NADPH <-> 8-methyl-3-hydroxy-decanoyl-ACP + NADP+ | cytoplasm | 1.1.1.100 | 537973.8.peg.1592 or 537973.8.peg.2066 or 537973.8.peg.2120 or 537973.8.peg.612 | -
8-methyl-3-hydroxy-decanoyl-ACP hydro-lyase | 8-methyl-3-hydroxy-decanoyl-ACP -> 8-methyl-trans-dec-2-enoyl-ACP + H2O | cytoplasm | 4.2.1.59 | 537973.8.peg.2117 or 537973.8.peg.2126 | -
7-methyl-octanoyl-ACPmalonyl-[acyl-carrier-protein] C-acyltransferase (decarboxylating) | 7-methyl-octanoyl-ACP + H+ + Malonyl-[acyl-carrier protein] -> 9-methyl-3-oxo-decanoyl-ACP + acyl carrier protein + CO2 | cytoplasm | 2.3.1.41 | 537973.8.peg.2119 and 537973.8.peg.2124 | -
9-methyl-3-oxo-decanoyl-ACPNADP+ oxidoreductase | 9-methyl-3-oxo-decanoyl-ACP + H+ + NADPH <-> 9-methyl-3-hydroxy-decanoyl-ACP + NADP+ | cytoplasm | 1.1.1.100 | 537973.8.peg.1592 or 537973.8.peg.2066 or 537973.8.peg.2120 or 537973.8.peg.612 | -
9-methyl-3-hydroxy-decanoyl-ACP hydro-lyase | 9-methyl-3-hydroxy-decanoyl-ACP -> 9-methyl-trans-dec-2-enoyl-ACP + H2O | cytoplasm | 4.2.1.59 | 537973.8.peg.2117 or 537973.8.peg.2126 | -
3-oxoacyl-[acyl-carrier-protein] synthase (n-C8:0) | H+ + Hexanoyl-ACP (n-C6:0ACP) + Malonyl-[acyl-carrier protein] -> 3-Oxooctanoyl-[acyl-carrier protein] + acyl carrier protein + CO2 | cytoplasm | 2.3.1.41 | 537973.8.peg.2119 and 537973.8.peg.2124 | -
3-oxoacyl-[acyl-carrier-protein] reductase (n-C8:0) | 3-Oxooctanoyl-[acyl-carrier protein] + H+ + NADPH <-> (R)-3-Hydroxyoctanoyl-[acyl-carrier protein] + NADP+ | cytoplasm | 1.1.1.100 | 537973.8.peg.1592 or 537973.8.peg.2066 or 537973.8.peg.2120 or 537973.8.peg.612 | -
3-hydroxyacyl-[acyl-carrier-protein] dehydratase (n-C8:0) | (R)-3-Hydroxyoctanoyl-[acyl-carrier protein] -> H2O + trans-Oct-2-enoyl-[acyl-carrier protein] | cytoplasm | 4.2.1.59 | 537973.8.peg.2117 or 537973.8.peg.2126 | -
8-methyl-decanoyl-ACPmalonyl-[acyl-carrier-protein] C-acyltransferase (decarboxylating) | 8-methyl-decanoyl-ACP + H+ + Malonyl-[acyl-carrier protein] -> 10-methyl-3-oxo-dodecanoyl-ACP + acyl carrier protein + CO2 | cytoplasm | 2.3.1.41 | 537973.8.peg.2119 and 537973.8.peg.2124 | -
10-methyl-3-oxo-dodecanoyl-ACPNADP+ oxidoreductase | 10-methyl-3-oxo-dodecanoyl-ACP + H+ + NADPH <-> 10-methyl-3-hydroxy-dodecanoyl-ACP + NADP+ | cytoplasm | 1.1.1.100 | 537973.8.peg.1592 or 537973.8.peg.2066 or 537973.8.peg.2120 or 537973.8.peg.612 | -
10-methyl-3-hydroxy-dodecanoyl-ACP hydro-lyase | 10-methyl-3-hydroxy-dodecanoyl-ACP -> 10-methyl-trans-dodec-2-enoyl-ACP + H2O | cytoplasm | 4.2.1.59 | 537973.8.peg.2117 or 537973.8.peg.2126 | -
8-methyl-nonanoyl-ACPmalonyl-[acyl-carrier-protein] C-acyltransferase (decarboxylating) | 8-methyl-nonanoyl-ACP + H+ + Malonyl-[acyl-carrier protein] -> 10-methyl-3-oxo-undecanoyl-ACP + acyl carrier protein + CO2 | cytoplasm | 2.3.1.41 | 537973.8.peg.2119 and 537973.8.peg.2124 | -
10-methyl-3-oxo-undecanoyl-ACPNADP+ oxidoreductase | 10-methyl-3-oxo-undecanoyl-ACP + H+ + NADPH <-> 10-methyl-3-hydroxy-undecanoyl-ACP + NADP+ | cytoplasm | 1.1.1.100 | 537973.8.peg.1592 or 537973.8.peg.2066 or 537973.8.peg.2120 or 537973.8.peg.612 | -
10-methyl-3-hydroxy-undecanoyl-ACP hydro-lyase | 10-methyl-3-hydroxy-undecanoyl-ACP -> 10-methyl-trans-undec-2-enoyl-ACP + H2O | cytoplasm | 4.2.1.59 | 537973.8.peg.2117 or 537973.8.peg.2126 | -
9-methyl-decanoyl-ACPmalonyl-[acyl-carrier-protein] C-acyltransferase (decarboxylating) | 9-methyl-decanoyl-ACP + H+ + Malonyl-[acyl-carrier protein] -> 11-methyl-3-oxo-dodecanoyl-ACP + acyl carrier protein + CO2 | cytoplasm | 2.3.1.41 | 537973.8.peg.2119 and 537973.8.peg.2124 | -
11-methyl-3-oxo-dodecanoyl-ACPNADP+ oxidoreductase | 11-methyl-3-oxo-dodecanoyl-ACP + H+ + NADPH <-> 11-methyl-3-hydroxy-dodecanoyl-ACP + NADP+ | cytoplasm | 1.1.1.100 | 537973.8.peg.1592 or 537973.8.peg.2066 or 537973.8.peg.2120 or 537973.8.peg.612 | -
11-methyl-3-hydroxy-dodecanoyl-ACP hydro-lyase | 11-methyl-3-hydroxy-dodecanoyl-ACP -> 11-methyl-trans-dodec-2-enoyl-ACP + H2O | cytoplasm | 4.2.1.59 | 537973.8.peg.2117 or 537973.8.peg.2126 | -
fatty-acid--CoA ligase (tetradecanoate) | ATP + CoA + tetradecanoate (n-C14:0) <-> AMP + Diphosphate + Tetradecanoyl-CoA (n-C14:0CoA) | cytoplasm | - | 537973.8.peg.1935 | -
C160 Fatty Acid Activation | ATP + CoA + Hexadecanoate (n-C16:0) -> AMP + Palmitoyl-CoA (n-C16:0CoA) + Diphosphate | cytoplasm | 6.2.1.3 | 537973.8.peg.1935 | -
Fatty-Acid- Coenzyme A Ligase (Hexadecenoate) | ATP + CoA + Hexadecenoate (n-C16:1) <-> AMP + Hexadecenoyl-CoA (n-C16:1CoA) + Diphosphate | cytoplasm | - | 537973.8.peg.1935 | -
C180 Fatty Acid Activation | ATP + CoA + octadecanoate (n-C18:0) -> AMP + Diphosphate + Stearoyl-CoA (n-C18:0CoA) | cytoplasm | 6.2.1.3 | 537973.8.peg.1935 | -
C181 Fatty Acid Activation | ATP + CoA + octadecenoate (n-C18:1) -> AMP + Octadecenoyl-CoA (n-C18:1CoA) + Diphosphate | cytoplasm | 6.2.1.3 | 537973.8.peg.1935 | -
fatty-acid--CoA ligase (ANTEISO15) | ATP + CoA + Fatty acid (Anteiso-C15:0) <-> fa4coa,Anteiso-C15:0 CoA Anteisopentadecanoyl-CoA + AMP + Diphosphate | cytoplasm | 6.2.1.3 | 537973.8.peg.1935 | -
fatty-acid--CoA ligase (ANTEISO17) | ATP + CoA + Fatty acid (Anteiso-C17:0) <-> fa12coa,Anteiso-C17:0 CoA Anteisoheptadecanoyl-CoA + AMP + Diphosphate | cytoplasm | 6.2.1.3 | 537973.8.peg.1935 | -
fatty-acid--CoA ligase (ISO14) | ATP + CoA + Fatty acid (Iso-C14:0) <-> AMP + fa1coa,Iso-C14:0 CoA Isotetradecanoyl-CoA + Diphosphate | cytoplasm | 6.2.1.3 | 537973.8.peg.1935 | -
fatty-acid--CoA ligase (ISO15) | ATP + CoA + Fatty acid (Iso-C15:0) <-> AMP + fa3coa,Iso-C15:0 CoA Isopentadecanoyl-CoA + Diphosphate | cytoplasm | 6.2.1.3 | 537973.8.peg.1935 | -
fatty-acid--CoA ligase (ISO16) | ATP + CoA + Fatty acid (iso-C16:0) <-> AMP + fa6coa,Iso-C16:0 CoA Isohexadecanoyl-CoA + Diphosphate | cytoplasm | 6.2.1.3 | 537973.8.peg.1935 | -
fatty-acid--CoA ligase (ISO17) | ATP + CoA + Fatty acid (Iso-C17:0) <-> AMP + fa11coa, Iso-C17:0 CoA Isoheptadecanoyl-CoA + Diphosphate | cytoplasm | 6.2.1.3 | 537973.8.peg.1935 | -
beta-ketoacyl-ACP synthase | Acetyl-ACP + H+ + Malonyl-[acyl-carrier protein] -> acyl carrier protein + Acetoacetyl-ACP + CO2 | cytoplasm | 2.3.1.41 | 537973.8.peg.2119 and 537973.8.peg.2124 | -
3-oxoacyl-[acyl-carrier-protein] reductase (n-C4:0) | Acetoacetyl-ACP + H+ + NADPH <-> (3R)-3-Hydroxyacyl-[acyl-carrier protein] + NADP+ | cytoplasm | 1.1.1.100 | 537973.8.peg.1592 or 537973.8.peg.2066 or 537973.8.peg.2120 or 537973.8.peg.612 | -
3-hydroxyacyl-[acyl-carrier-protein] dehydratase (n-C4:0) | (3R)-3-Hydroxyacyl-[acyl-carrier protein] -> But-2-enoyl-[acyl-carrier protein] + H2O | cytoplasm | 4.2.1.59 | 537973.8.peg.2117 or 537973.8.peg.2126 | -